Organism: Haemophilus influenzae F3047
Category: Metabolite Pathway / Metabolic
Propagated by homology from SMP0653491

## Summary
The metabolism of 1-Acyl-sn-glycero-3-phosphoethanolamine compounds represents a tightly coordinated sequence of biosynthetic and degradative processes that connect lipid metabolism with central carbon pathways such as glycolysis. The pathway typically begins with the formation of glycerol 3-phosphate, generated through the NADPH-dependent reduction of dihydroxyacetone phosphate (DHAP) by glycerol-3-phosphate dehydrogenase, linking the lipid pathway to glycolytic intermediates. This glycerol 3-phosphate then serves as a foundational scaffold for phospholipid biosynthesis. In the first acylation step, glycerol-3-phosphate acyltransferase transfers an acyl group from a corresponding acyl-CoA (such as lauroyl-, myristoyl-, or palmitoyl-CoA) to the sn-1 position, producing a lysophosphatidic acid (LysoPA) species. A second acyl chain, typically unsaturated, is added at the sn-2 position by 1-acylglycerol-3-phosphate O-acyltransferase, forming a fully acylated phosphatidic acid (PA). This PA is then activated by CDP-diglyceride synthetase using cytidine triphosphate (CTP) to yield CDP-diacylglycerol (CDP-DG), a key intermediate in the biosynthesis of phospholipids. Through the action of phosphatidylserine synthase, L-serine is incorporated to form phosphatidylserine (PS), which is subsequently decarboxylated by phosphatidylserine decarboxylase to produce phosphatidylethanolamine (PE). This PE can then undergo N-acylation of its ethanolamine headgroup, catalyzed by phospholipase A1, which transfers an additional acyl group (often saturated) from an acyl-CoA to form 1-Acyl-sn-glycero-3-phosphoethanolamine (N-acyl-PE). At this point, the N-acyl-PE molecule may function as a membrane-associated signaling or structural lipid. However, it can also be routed back into central metabolism. Glycerophosphoryl diester phosphodiesterase hydrolyzes the compound to yield 1-acyl-sn-glycerol 3-phosphate, ethanolamine, and a proton. The liberated ethanolamine is further catabolized by ethanolamine ammonia-lyase, which converts it into acetaldehyde and ammonia. Acetaldehyde is then oxidized by acetaldehyde dehydrogenase in the presence of NAD⁺ and Coenzyme A to form acetyl-CoA, a core metabolic intermediate that feeds directly into the TCA cycle or glycolysis via the acetyl-CoA.

Pathway: 1-Acyl-sn-glycero-3-phosphoethanolamine (N-C18:0) metabolism (SMP0709519)